Reactions with no subsystem in an organism or community that the file does not name
Subsystem of SRR9219936.asm1 (Gibbons-Lab/2021_microbiome_course_data), a genome-scale metabolic model of an organism or community that the file does not name. It holds 55 reactions and 50 genes.

1. Aryl alcohol dehydrogenase (AALDH)
   Nicotinamide adenine dinucleotide - reduced + Phenylacetaldehyde ⇌ Nicotinamide adenine dinucleotide + Phenylethyl alcohol  (cytosol)
   Genes: k141_1039_17

2. Acyl-CoA dehydrogenase (decanoyl-CoA) (ACOAD4), EC 1.3.99.3
   Decanoyl-CoA (n-C10:0CoA) + Nicotinamide adenine dinucleotide → Trans-Dec-2-enoyl-CoA + H+ + Nicotinamide adenine dinucleotide - reduced  (cytosol)
   Genes: k141_743_38

3. Acyl-CoA dehydrogenase (dodecanoyl-CoA) (ACOAD5)
   Dodecanoyl-CoA (n-C12:0CoA) + Nicotinamide adenine dinucleotide → Trans-Dodec-2-enoyl-CoA + H+ + Nicotinamide adenine dinucleotide - reduced  (cytosol)
   Genes: k141_743_38

4. Aconitase I (ACONTa_1)
   Citrate ⇌ Cis-Aconitate + H2O  (cytosol)
   Genes: k141_1209_181

5. Aconitase II (ACONTb_1)
   Cis-Aconitate + H2O ⇌ Isocitrate  (cytosol)
   Genes: k141_1209_181

6. Phosphoadenylyl selenate reductase  thioredoxin (ADSELR)
   3'-Phosphoadenylylselenate + Reduced thioredoxin → 2 H+ + Adenosine 3',5'-bisphosphate + Selenite + Oxidized thioredoxin  (cytosol)
   Genes: k141_1561_34 or k141_550_6 or k141_654_16

7. Phosphoribosylaminoimidazole carboxylase (AIRCra)
   5-amino-1-(5-phospho-D-ribosyl)imidazole + ATP + CO2 + H2O → 5-Carboxyamino-1-(5-phospho-D-ribosyl)imidazole + ADP + 2 H+ + Phosphate  (cytosol)
   Genes: k141_161_24

8. Phosphoribosylaminoimidazole carboxymutase (AIRCrb)
   5-Carboxyamino-1-(5-phospho-D-ribosyl)imidazole → 5-amino-1-(5-phospho-D-ribosyl)imidazole-4-carboxylate  (cytosol)
   Genes: k141_161_25

9. Anthranilate synthase (NH3) (ANSN)
   Chorismate + Ammonia → Anthranilate + H2O + Pyruvate  (cytosol)
   Genes: k141_1481_29 and k141_232_67

10. Pyruvate acetaldehydetransferase (decarboxylating) (ACLSa_1)
   2 H+ + Pyruvate + Thiamine diphosphate → 2-(alpha-Hydroxyethyl)thiamine diphosphate + CO2  (cytosol)
   Genes: k141_1209_144 and k141_1488_20 and k141_654_4

11. 2-aceto-2-hydroxybutanoate synthase (ACHBS2)
   2-(alpha-Hydroxyethyl)thiamine diphosphate + 2-Oxobutanoate → (S)-2-Aceto-2-hydroxybutanoate + H+ + Thiamine diphosphate  (cytosol)
   Genes: k141_1209_144 and k141_1488_20 and k141_654_4

12. PDC
   2-(alpha-Hydroxyethyl)thiamine diphosphate ⇌ Acetaldehyde + Thiamine diphosphate  (cytosol)

13. Biomass reaction (Growth)
   0.000223 10-Formyltetrahydrofolate + 0.513689 L-Alanine + 0.000223 S-Adenosyl-L-methionine + 0.295792 L-Arginine + 0.241055 L-Asparagine + 0.241055 L-Aspartate + 54.1248 ATP + 0.005205 Calcium + 0.005205 Chloride + 0.000576 Coenzyme A + 0.0001 Co2+ + 0.133508 CTP + 0.000709 Copper + 0.09158 L-Cysteine + 0.026166 DATP + 0.027017 DCTP + 0.027017 DGTP + 0.026166 DTTP + 0.000223 Flavin adenine dinucleotide oxidized + 0.006715 Fe2+ + 0.007808 Iron (Fe3+) + 0.26316 L-Glutamine + 0.26316 L-Glutamate + 0.612638 Glycine + 0.215096 GTP + 48.6015 H2O + 0.094738 L-Histidine + 0.290529 L-Isoleucine + 0.195193 Potassium + 0.450531 L-Leucine + 0.343161 L-Lysine + 0.153686 L-Methionine + 0.008675 Magnesium + 0.000223 5,10-Methylenetetrahydrofolate + 0.000691 Manganese + 0.0001 Menaquinol 8 + 0.001831 Nicotinamide adenine dinucleotide + 0.000447 Nicotinamide adenine dinucleotide phosphate + 0.185265 L-Phenylalanine + 0.221055 L-Proline + 0.000223 Pyridoxal 5'-phosphate + 0.000223 Riboflavin C17H20N4O6 + 0.215792 L-Serine + 0.004338 Sulfate + 0.000223 5,6,7,8-Tetrahydrofolate + 0.000223 Thiamine diphosphate + 0.253687 L-Threonine + 0.056843 L-Tryptophan + 0.137896 L-Tyrosine + 0.1 Undecaprenyl-diphospho-N-acetylmuramoyl-(N-acetylglucosamine)-L-ala-D-glu-meso-2,6-diaminopimeloyl-D-ala-D-ala + 0.144104 UTP + 0.423162 L-Valine + 0.000341 Zinc → 53.95 ADP + 53.95 H+ + 53.9457 Phosphate + 0.773903 Diphosphate  (cytosol)

14. Acetolactate synthase (ACLSb_1)
   2-(alpha-Hydroxyethyl)thiamine diphosphate + Pyruvate → (S)-2-Acetolactate + H+ + Thiamine diphosphate  (cytosol)
   Genes: k141_1209_144 and k141_1488_20 and k141_654_4

15. L-alanine dehydrogenase (ALAD_L2)
   2 H+ + Nicotinamide adenine dinucleotide - reduced + Ammonia + Pyruvate → L-Alanine + H2O + Nicotinamide adenine dinucleotide  (cytosol)
   Genes: k141_602_10

16. L-asparaginase (ASNN_1)
   L-Asparagine + H2O → L-Aspartate + H+ + Ammonia  (cytosol)
   Genes: k141_1108_33

17. L-aspartate oxidase (deaminating; oxaloacetate) (ASPO5_2)
   L-Aspartate + H2O + O2 → Hydrogen peroxide + H+ + Ammonia + Oxaloacetate  (cytosol)
   Genes: k141_1561_26

18. Catalase  periplasm (CATpp)
   2 Hydrogen peroxide → 2 H2O + O2  (periplasm)
   Genes: k141_1625_65

19. Carbamate kinase (CBMK4)
   ATP + CO2 + Ammonia → ADP + Carbamoyl phosphate + H+  (cytosol)
   Genes: k141_161_23

20. CTP synthase (NH3) (CTPS1_2)
   ATP + Ammonia + UTP → ADP + CTP + H+ + Phosphate  (cytosol)
   Genes: k141_1897_72

21. Cyanate aminohydrolase (CYNTAH_1)
   Cyanate + 2 H+ + Bicarbonate → 2 CO2 + Ammonia  (cytosol)
   Genes: k141_550_149

22. Dihydromonapterin reductase (DHMPTRx)
   Dihydromonapterin + H+ + Nicotinamide adenine dinucleotide - reduced → Nicotinamide adenine dinucleotide + Tetrahydromonapterin  (cytosol)
   Genes: k141_161_50

23. Diaminohydroxyphosphoribosylaminopyrimidine deaminase (DHPPDA_2)
   2 5 Diamino 6 hydroxy 4 5 phosphoribosylamino pyrimidine + H2O → 5-Amino-6-(5'-phosphoribosylamino)uracil + Ammonia  (cytosol)
   Genes: k141_550_83

24. FGFT
   N2-Formyl-N1-(5-phospho-D-ribosyl)glycinamide + 2 H+ + 5,6,7,8-Tetrahydrofolate → N1-(5-Phospho-D-ribosyl)glycinamide + H2O + 5,10-Methenyltetrahydrofolate  (cytosol)
   Genes: k141_1054_53 or k141_374_13

25. Flavodoxin reductase (NADPH) (FLDR), EC 1.19.1.1
   Flavodoxin (oxidized) - obsolete + H+ + Nicotinamide adenine dinucleotide phosphate - reduced → Flavodoxin (reduced) - obsolete + Nicotinamide adenine dinucleotide phosphate  (cytosol)
   Genes: (k141_1213_94 and k141_6_73) or (k141_6_73 and k141_936_32)

26. Carboxylic acid dissociation (H2CO3D2)
   H+ + Bicarbonate ⇌ Carbonic acid  (cytosol)
   Genes: none (spontaneous)

27. Histidinol dehydrogenase (HISTDa_1)
   L-Histidinol + Nicotinamide adenine dinucleotide → 2 H+ + L-Histidinal + Nicotinamide adenine dinucleotide - reduced  (cytosol)
   Genes: k141_1254_11

28. Histidinal dehydrogenase (HISTDb_1)
   H2O + L-Histidinal + Nicotinamide adenine dinucleotide → H+ + L-Histidine + Nicotinamide adenine dinucleotide - reduced  (cytosol)
   Genes: k141_1254_11

29. Hydroxymethylbilane synthase (HMBS_1)
   H2O + 4 Porphobilinogen → 4 H+ + Hydroxymethylbilane + 4 Ammonia  (cytosol)
   Genes: k141_654_37

30. Malolactic enzyme (MALLAC)
   H+ + L-Malate → CO2 + L-Lactate  (cytosol)
   Genes: k141_1039_16

31. 2C-methyl-D-erythritol 2,4 cyclodiphosphate dehydratase (FRDX) (MECDPDH3_syn)
   2-C-methyl-D-erythritol 2,4-cyclodiphosphate + 2 Reduced ferredoxin + H+ → 2 Oxidized ferredoxin + 1-hydroxy-2-methyl-2-(E)-butenyl 4-diphosphate + H2O  (cytosol)
   Genes: k141_2084_35

32. NADH peroxidase (NADHPO), EC 1.11.1.1
   Hydrogen peroxide + H+ + Nicotinamide adenine dinucleotide - reduced → 2 H2O + Nicotinamide adenine dinucleotide  (cytosol)
   Genes: k141_1267_50 or (k141_1213_25 and k141_1213_26)

33. NADH oxidase (NOX), EC 1.6.3.1, 1.6.3.3
   H+ + Nicotinamide adenine dinucleotide - reduced + O2 → Hydrogen peroxide + Nicotinamide adenine dinucleotide  (cytosol)
   Genes: k141_1213_26 or k141_1267_50 or k141_200_3

34. Phosphonate hydrogenase (periplasm) (PPTHpp)
   H2O + Phosphonate → Hydrogen + Phosphate  (periplasm)
   Genes: k141_550_113

35. Prenyl transferase (PREN)
   Farnesyl diphosphate + 4 Isopentenyl diphosphate → All-trans-Heptaprenyl diphosphate + 4 Diphosphate  (cytosol)
   Genes: k141_1004_115

36. L-threonine deaminase (THRD_L_1)
   L-Threonine → 2-Oxobutanoate + H+ + Ammonia  (cytosol)
   Genes: k141_654_8

37. Thymidine kinase GTPThymidine (TMDK2)
   GTP + Thymidine → DTMP + GDP + H+  (cytosol)
   Genes: k141_1885_42

38. Tryptophan synthase (TRPS3_1)
   C'-(3-Indolyl)-glycerol 3-phosphate → Glyceraldehyde 3-phosphate + Indole  (cytosol)
   Genes: k141_1481_32 and k141_1481_33

39. Tryptophan synthase (TRPS2_1)
   Indole + L-Serine ⇌ H2O + L-Tryptophan  (cytosol)
   Genes: k141_1481_32 and k141_1481_33

40. Aromatic amino acid aminotransferase phenylalanine (araphe3)
   Indolepyruvate + L-Phenylalanine ⇌ Phenylpyruvate + L-Tryptophan  (cytosol)
   Genes: k141_1213_20

41. Aromatic amino acid aminotransferase phenylalanine (araphe1)
   4-Methyl-2-oxopentanoate + L-Phenylalanine ⇌ L-Leucine + Phenylpyruvate  (cytosol)
   Genes: k141_1213_20

42. Aromatic amino acid aminotransferase tryptophan (aratry1)
   4-Methyl-2-oxopentanoate + L-Tryptophan ⇌ Indolepyruvate + L-Leucine  (cytosol)
   Genes: k141_1213_20

43. Aromatic amino acid aminotransferase tryptophan (aratry2)
   (S)-3-Methyl-2-oxopentanoate + L-Tryptophan ⇌ L-Isoleucine + Indolepyruvate  (cytosol)
   Genes: k141_1213_20

44. Aromatic amino acid aminotransferase phenylalanine (araphe2)
   (S)-3-Methyl-2-oxopentanoate + L-Phenylalanine ⇌ L-Isoleucine + Phenylpyruvate  (cytosol)
   Genes: k141_1213_20

45. Aromatic amino acid aminotransferase tyrosine (aratyr2)
   (S)-3-Methyl-2-oxopentanoate + L-Tyrosine ⇌ 3-(4-Hydroxyphenyl)pyruvate + L-Isoleucine  (cytosol)
   Genes: k141_1213_20

46. Aromatic amino acid aminotransferase tyrosine (aratyr1)
   4-Methyl-2-oxopentanoate + L-Tyrosine ⇌ 3-(4-Hydroxyphenyl)pyruvate + L-Leucine  (cytosol)
   Genes: k141_1213_20

47. Aromatic amino acid aminotransferase tyrosine (aratyr3)
   Phenylpyruvate + L-Tyrosine ⇌ 3-(4-Hydroxyphenyl)pyruvate + L-Phenylalanine  (cytosol)
   Genes: k141_1213_20

48. Aromatic amino acid aminotransferase tyrosine (aratyr4)
   Indolepyruvate + L-Tyrosine ⇌ 3-(4-Hydroxyphenyl)pyruvate + L-Tryptophan  (cytosol)
   Genes: k141_1213_20

49. Phosphoadenylyl selenate reductase  glutaredoxin (ADSELR2)
   3'-Phosphoadenylylselenate + Glutaredoxin (reduced) → Glutaredoxin (oxidized) + 2 H+ + Adenosine 3',5'-bisphosphate + Selenite  (cytosol)
   Genes: k141_1032_17

50. Glutaredoxin reductase (GRXR), EC 1.8.4.2
   Glutaredoxin (oxidized) + 2 Reduced glutathione → Glutaredoxin (reduced) + Oxidized glutathione  (cytosol)
   Genes: k141_1032_17 or k141_1038_12 or k141_539_76 or k141_540_33

51. Glutamine synthetase (GLNS_1)
   ATP + L-Glutamate + Ammonia → ADP + L-Glutamine + Phosphate  (cytosol)
   Genes: k141_6_15

52. Glutaminase (GLUN_1)
   L-Glutamine + H2O → L-Glutamate + H+ + Ammonia  (cytosol)
   Genes: k141_602_53

53. Glutamyl tRNA synthetase (GLUTRS_2)
   ATP + L-Glutamate + TRNA (Glu) → AMP + L-Glutamyl-tRNA(Glu) + Diphosphate  (cytosol)
   Genes: k141_541_4

54. Glycine oxidoreductase (NADH) (GOR1)
   Glyoxylate + 2 H+ + Nicotinamide adenine dinucleotide - reduced + Ammonia → Glycine + H2O + Nicotinamide adenine dinucleotide  (cytosol)
   Genes: k141_602_10

55. Glycine oxidase (GOX)
   Glycine + H2O + O2 → Glyoxylate + Hydrogen peroxide + H+ + Ammonia  (cytosol)
   Genes: k141_1767_12